Model Exported from COBRA Toolbox (Apolinario8/UC_projeto): Sphingolipid metabolism
Organism: an organism or community that the file does not name
8 reactions and 9 genes.
The model file names no subsystems; reactions are grouped by the subsystem or pathway that their identifiers have in BiGG, VMH, KEGG or MetaCyc, so a group may be only a fragment of its pathway.

- H2O + Sphingosine 1-phosphate → Phosphate + Sphingosine in the cytoplasm. sphingosine 1-phosphate phosphatase (EC 3.1.3.4), encoded by COBRAProtein319 [maker_Scaffold_1521-augustus-gene-0.24] or COBRAProtein320 [maker_Scaffold_1571-augustus-gene-0.57].
- Flavin adenine dinucleotide oxidized + Sphinganine ⇌ Flavin adenine dinucleotide reduced + Sphingosine in the cytoplasm. sphinganine oxidoreductase (EC 1.3.99.-), encoded by COBRAProtein703 [augustus_masked_Scaffold_255-abinit-gene-0.9].
- H+ + Palmitoyl-CoA (n-C16:0CoA) + L-Serine → 3-Dehydrosphinganine + CO2 + Coenzyme A in the cytoplasm. serine C-palmitoyltransferase (EC 2.3.1.50), encoded by COBRAProtein348 [maker_Scaffold_649-snap-gene-0.62].
- 3-Dehydrosphinganine + H+ + Nicotinamide adenine dinucleotide phosphate - reduced → Nicotinamide adenine dinucleotide phosphate + Sphinganine in the cytoplasm. 3-dehydrosphinganine reductase (EC 1.1.1.102), encoded by COBRAProtein702 [genemark_Scaffold_100-abinit-gene-0.8].
- H+ + Nicotinamide adenine dinucleotide phosphate - reduced + O2 + Sphinganine → H2O + Nicotinamide adenine dinucleotide phosphate + Phytosphingosine in the cytoplasm. sphinganine oxygen oxidoreductase (NADPH, 4-hydroxylating) (EC 1.14.13.169), encoded by COBRAProtein117 [maker_Scaffold_76-augustus-gene-0.253].
- ATP + Sphinganine → ADP + H+ + Sphinganine 1-phosphate in the cytoplasm. sphinganine kinase (EC 2.7.1.91), encoded by COBRAProtein706 [snap_masked_Scaffold_394-abinit-gene-0.35] or COBRAProtein705 [snap_masked_Scaffold_394-abinit-gene-0.18].
- H2O + Sphinganine 1-phosphate → Phosphate + Sphinganine in the cytoplasm. sphinganine 1-phosphate phosphatase (EC 3.1.3, 3.1.3.-, 3.1.3.4), encoded by COBRAProtein319 [maker_Scaffold_1521-augustus-gene-0.24] or COBRAProtein320 [maker_Scaffold_1571-augustus-gene-0.57].
- Sphingosine 1-phosphate → Ethanolamine phosphate + Hexadecenal in the cytoplasm. sphingosine 1-phosphate aldolase, encoded by COBRAProtein704 [genemark_Scaffold_846-abinit-gene-0.38].